metacyc_16_0_correct_with_REVERSE (sthiele/pyasp): Reactions with no subsystem (part 8 of 38)
Organism: an organism or community that the file does not name
8224 reactions.

reaction | equation | compartment | EC | gene rule | PMID
_4.2.2.9-RXN: 4.2.2.9-RXN | a pectate: <-> a pectate: + 4-(4-deoxy-alpha-D-galact-4-enuronosyl)-D-galacturonate: C12H14O12 | CCO-CYTOSOL | - | - | -
RXN-11460: 4-(4-deoxy-alpha-D-galact-4-enuronosyl)-D-galacturonate synthase | trigalacturonate: C18H23O19 <-> D-galacturonate: C6H9O7 + 4-(4-deoxy-alpha-D-galact-4-enuronosyl)-D-galacturonate: C12H14O12 | CCO-CYTOSOL | - | - | -
_4.2.2.9-RXN_REVERSE: 4.2.2.9-RXN_REVERSE | 4-(4-deoxy-alpha-D-galact-4-enuronosyl)-D-galacturonate: C12H14O12 + a pectate: -> a pectate: | CCO-CYTOSOL | - | - | -
PECTINESTERASE-RXN | a pectin: + H2O: H2O <-> a pectate: + methanol: CH4O | CCO-CYTOSOL | - | - | -
METHTRANSBARK-RXN | methanol: CH4O + tetrahydrosarcinapterin: C35H48N7O19P <-> 5-methyl-tetrahydrosarcinapterin: C36H50N7O19P + H2O: H2O | CCO-CYTOSOL | - | - | -
METHTRANSBARK-RXN_REVERSE | H2O: H2O + 5-methyl-tetrahydrosarcinapterin: C36H50N7O19P -> tetrahydrosarcinapterin: C35H48N7O19P + methanol: CH4O | CCO-CYTOSOL | - | - | -
FTRMBARK-RXN_REVERSE | formyl-methanofuran: C35H44N4O16 + tetrahydrosarcinapterin: C35H48N7O19P -> 4 H+: H + methanofuran: C34H40N4O15 + 5-formyl-tetrahydrosarcinapterin: C36H48N7O20P | CCO-CYTOSOL | - | - | -
MCHMBARK-RXN_REVERSE | H+: H + 5-formyl-tetrahydrosarcinapterin: C36H48N7O20P -> H2O: H2O + methenyl-tetrahydrosarcinapterin: C36H47N7O19P | CCO-CYTOSOL | - | - | -
MTDMBARK-RXN_REVERSE | methenyl-tetrahydrosarcinapterin: C36H47N7O19P + a reduced cofactor F420: -> an oxidized factor F420: + H+: H + methylene-tetrahydrosarcinapterin: C36H48N7O19P | CCO-CYTOSOL | - | - | -
MERMBARK-RXN_REVERSE | methylene-tetrahydrosarcinapterin: C36H48N7O19P + a reduced cofactor F420: -> an oxidized factor F420: + 5-methyl-tetrahydrosarcinapterin: C36H50N7O19P | CCO-CYTOSOL | - | - | -
CDHMSARC-RXN_REVERSE | 2 a reduced ferredoxin: + 2 H+: H + coenzyme A: C21H32N7O16P3S + 5-methyl-tetrahydrosarcinapterin: C36H50N7O19P + CO2: CO2 -> H2O: H2O + tetrahydrosarcinapterin: C35H48N7O19P + acetyl-CoA: C23H34N7O17P3S + 2 an oxidized ferredoxin: | CCO-CYTOSOL | - | - | -
RXN-7864: Acetyl-CoA:N-acetylneuraminate 9-O-acetyltransferase | N-acetylneuraminate: C11H18NO9 + acetyl-CoA: C23H34N7O17P3S <-> N-acetyl-9-O-acetylneuraminate: C13H20NO10 + coenzyme A: C21H32N7O16P3S | CCO-CYTOSOL | - | - | -
RXN-7842 | pelargonidin-3,5-diglucoside: C27H31O15 + caffeoyl-CoA: C30H38N7O19P3S <-> pelargonidin-3,5-diglucoside-5-O-caffeoylglucoside: C36H37O18 + coenzyme A: C21H32N7O16P3S | CCO-CYTOSOL | - | - | -
RXN-7843 | 4-coumaroyl-CoA: C30H38N7O18P3S + pelargonidin-3,5-diglucoside: C27H31O15 <-> pelargonidin-3,5-diglucoside-5-O-p-coumaroylglucoside: C36H37O17 + coenzyme A: C21H32N7O16P3S | CCO-CYTOSOL | - | - | -
PLASMALOGEN-SYNTHASE-RXN: 1-alkenylglycerophosphocholine O-acyltransferase | an acyl-CoA: + 1-(1-alkenyl)-sn-glycero-3-phosphocholine: <-> a plasmenylcholine: + coenzyme A: C21H32N7O16P3S | CCO-CYTOSOL | - | - | -
RXN-7945: Hydroxycinnamoyl-CoA:anthocyanidin 3,5-diglucoside | 3-hydroxy-3-phenylpropionyl-CoA: C30H40N7O18P3S + anthocyanidin-3,5-diglucoside: <-> 2 H+: H + coenzyme A: C21H32N7O16P3S + anthocyanidin 3-glucoside-5-hydroxycinnamoylglucoside: | CCO-CYTOSOL | - | - | -
RETINOL-O-FATTY-ACYLTRANSFERASE-RXN: acyl-CoA:retinol O-acyltransferase | all-trans-retinol: C20H30O + an acyl-CoA: + 2 H+: H <-> an all-trans-retinyl ester: + coenzyme A: C21H32N7O16P3S | CCO-CYTOSOL | - | - | -
RXN-12576: all-trans-retinyl ester 13-cis isomerohydrolase | an all-trans-retinyl ester: + H2O: H2O <-> 13-cis-retinol: C20H30O + a fatty acid: | CCO-CYTOSOL | - | - | -
RXN-12577: 13-cis-retinol dehydrogenase | 13-cis-retinol: C20H30O + NAD+: C21H26N7O14P2 -> 13-cis-retinal: C20H28O + NADH: C21H27N7O14P2 + H+: H | CCO-CYTOSOL | - | - | -
_1.1.1.13-RXN: 1.1.1.13-RXN | L-arabitol: C5H12O5 + NAD+: C21H26N7O14P2 <-> L-ribulose: C5H10O5 + NADH: C21H27N7O14P2 + H+: H | CCO-CYTOSOL | - | - | -
ARABISOM-RXN_REVERSE | L-ribulose: C5H10O5 -> L-arabinose: C5H10O5 | CCO-CYTOSOL | - | - | -
BETA-L-ARABINOSIDASE-RXN: beta-L-arabinosidase | a beta-L-arabinoside: + H2O: H2O <-> L-arabinose: C5H10O5 + an alcohol: | CCO-CYTOSOL | - | - | -
_2.3.1.152-RXN: 2.3.1.152-RXN | trans-cinnamoyl-beta-D-glucoside: C15H18O7 + an alcohol: <-> beta-D-glucose: C6H12O6 + alkyl cinnamate: | CCO-CYTOSOL | - | - | -
_2.3.1.152-RXN_REVERSE: 2.3.1.152-RXN_REVERSE | alkyl cinnamate: + beta-D-glucose: C6H12O6 -> an alcohol: + trans-cinnamoyl-beta-D-glucoside: C15H18O7 | CCO-CYTOSOL | - | - | -
ALCOHOL-SULFOTRANSFERASE-RXN: 3'-phosphoadenylyl-sulfate:alcohol sulfotransferase | an alcohol: + phosphoadenosine-5+-phosphosulfate: C10H11N5O13P2S <-> adenosine 3+,5+-bisphosphate: C10H11N5O10P2 + an organosulfate: + H+: H | CCO-CYTOSOL | - | - | -
ALCOHOL-SULFOTRANSFERASE-RXN_REVERSE | an organosulfate: + H+: H + adenosine 3+,5+-bisphosphate: C10H11N5O10P2 -> an alcohol: + phosphoadenosine-5+-phosphosulfate: C10H11N5O13P2S | CCO-CYTOSOL | - | - | -
ALPHA-AMINO-ACID-ESTERASE-RXN: alpha-amino acid ester hydrolase | H2O: H2O + an alpha amino acid ester: <-> an alcohol: + an alpha amino acid: | CCO-CYTOSOL | - | - | -
CARBOXYLESTERASE-RXN: B-esterase | a carboxylic ester: + H2O: H2O <-> an alcohol: + a carboxylate: + H+: H | CCO-CYTOSOL | - | - | -
FUSARININE-C-ORNITHINESTERASE-RXN: 5-N-acyl-L-ornithine-ester hydrolase | an N5-acyl-L-ornithine-ester: + H2O: H2O <-> an N5-acyl-L-ornithine: + an alcohol: | CCO-CYTOSOL | - | - | -
_3.2.1.139-RXN: 3.2.1.139-RXN | H2O: H2O + an alpha-D-glucuronoside: <-> D-glucuronate: C6H9O7 + an alcohol: + H+: H | CCO-CYTOSOL | - | - | -
_3.2.1.149-RXN: 3.2.1.149-RXN | a 6-O-(beta-D-xylopyranosyl)-beta-D-glucopyranoside: + H2O: H2O <-> 6-O-(beta-D-xylopyranosyl)-beta-D-glucopyranose: C11H20O11 + an alcohol: | CCO-CYTOSOL | - | - | -
_6-PHOSPHO-BETA-GALACTOSIDASE-RXN: 6-PHOSPHO-BETA-GALACTOSIDASE-RXN | a 6-phospho-beta-D-galactoside: + H2O: H2O <-> D-galactose 6-phosphate: C6H11O9P + an alcohol: | CCO-CYTOSOL | - | - | -
_2-DEOXYGLUCOSIDASE-RXN: 2-DEOXYGLUCOSIDASE-RXN | a 2-deoxy-alpha-D-glucoside: + H2O: H2O <-> 2-deoxy-D-glucose: C6H12O5 + an alcohol: | CCO-CYTOSOL | - | - | -
_3.2.1.139-RXN_REVERSE: 3.2.1.139-RXN_REVERSE | H+: H + an alcohol: + D-glucuronate: C6H9O7 -> H2O: H2O + an alpha-D-glucuronoside: | CCO-CYTOSOL | - | - | -
_3-SULFINYL-PYRUVATE-SPON-RXN: 3-SULFINYL-PYRUVATE-SPON-RXN | 3-sulfinyl-pyruvate: C3H2O5S + H2O: H2O -> H+: H + sulfite: O3S + pyruvate: C3H3O3 | CCO-CYTOSOL | - | - | -
GSCYSSYN-RXN | S-sulfo-L-cysteine: C3H6NO5S2 + glutathione: C10H16N3O6S + H2O: H2O <-> 3 H+: H + S-glutathionyl-L-cysteine: C13H21N4O8S2 + sulfate: O4S | CCO-CYTOSOL | - | - | -
GSCYSSYN-RXN_REVERSE | sulfate: O4S + 3 H+: H + S-glutathionyl-L-cysteine: C13H21N4O8S2 -> H2O: H2O + S-sulfo-L-cysteine: C3H6NO5S2 + glutathione: C10H16N3O6S | CCO-CYTOSOL | - | - | -
RXN0-6256 | 2-hydroxyethyldisulfide: C4H10O2S2 + 2 glutathione: C10H16N3O6S <-> 2 2-mercaptoethanol: C2H6OS + glutathione disulfide: C20H30N6O12S2 | CCO-CYTOSOL | - | - | -
_1.5.4.1-RXN: 1.5.4.1-RXN | a pyrimidodiazepine: + glutathione disulfide: C20H30N6O12S2 <-> 6-pyruvoyl tetrahydropterin: C9H11N5O3 + 2 glutathione: C10H16N3O6S | CCO-CYTOSOL | - | - | -
RXN-11663 | indole-3-acetonitrile: C10H8N2 + glutathione: C10H16N3O6S -> 2 H+: H + indole-3-acetonitrile-glutatione conjugate: C20H22N5O6S | CCO-CYTOSOL | - | - | -
RXN-11664 | indole-3-acetonitrile-glutatione conjugate: C20H22N5O6S + H2O: H2O -> indole-3-acetonitrile-gamma-glutamylcysteine conjugate: C18H19N4O5S + glycine: C2H5NO2 | CCO-CYTOSOL | - | - | -
RXN-11665 | indole-3-acetonitrile-gamma-glutamylcysteine conjugate: C18H19N4O5S + H2O: H2O -> indole-3-acetonitrile-cysteine conjugate: C13H13N3O2S + L-glutamate: C5H8NO4 | CCO-CYTOSOL | - | - | -
RXN-12878 | L-glutamate: C5H8NO4 + 2 an oxidized ferredoxin: + H2O: H2O -> ammonia: H3N + 2-oxoglutarate: C5H4O5 + 2 a reduced ferredoxin: + 3 H+: H | CCO-CYTOSOL | - | - | -
MOFECP-RXN | a reduced nitrogenase: + N2: N2 + 8 H+: H <-> 2 ammonia: H3N + an oxidized nitrogenase: + H2: H2 | CCO-CYTOSOL | - | - | -
D-GLUTAMATED-ASPARTATE-OXIDASE-RXN_REVERSE | H+: H + 2-oxoglutarate: C5H4O5 + hydrogen peroxide: H2O2 + ammonia: H3N -> H2O: H2O + oxygen: O2 + D-glutamate: C5H8NO4 | CCO-CYTOSOL | - | - | -
_3.5.1.82-RXN: 3.5.1.82-RXN | H2O: H2O + an N-acyl-D-glutamate: <-> a carboxylate: + D-glutamate: C5H8NO4 | CCO-CYTOSOL | - | - | -
RXN-7950: HSL | a diacylglycerol: + H2O: H2O <-> a monoacylglycerol: + a carboxylate: | CCO-CYTOSOL | - | - | -
CHOLINESTERASE-RXN: BtChoEase | an acylcholine: + H2O: H2O <-> choline: C5H14NO + a carboxylate: + H+: H | CCO-CYTOSOL | - | - | -
_2.3.1.91-RXN: 2.3.1.91-RXN | 1-O-sinapoyl-beta-D-glucose: C17H22O10 + choline: C5H14NO -> O-sinapoylcholine: C16H24NO5 + beta-D-glucose: C6H12O6 | CCO-CYTOSOL | - | - | -
RXN-10772 | beta-gentiobiose: C12H22O11 + H2O: H2O <-> 2 beta-D-glucose: C6H12O6 | CCO-CYTOSOL | - | - | -
RXN-10783 | esculin: C15H16O9 + H2O: H2O <-> esculetin: C9H6O4 + beta-D-glucose: C6H12O6 | CCO-CYTOSOL | - | - | -
RXN-10783_REVERSE | beta-D-glucose: C6H12O6 + esculetin: C9H6O4 -> esculin: C15H16O9 + H2O: H2O | CCO-CYTOSOL | - | - | -
_3.1.1.--RXN: 3.1.1.--RXN | a 1,2-diacylglycerol: + H2O: H2O <-> a 1-monoacylglycerol: + a fatty acid: | CCO-CYTOSOL | - | - | -
_2.3.1.73-RXN: 2.3.1.73-RXN | a sterol: + a 1,2-diacylglycerol: <-> a 1-monoacylglycerol: + a steryl-ester: | CCO-CYTOSOL | - | - | -
_3.1.1.23-RXN: 3.1.1.23-RXN | a 1-monoacylglycerol: + H2O: H2O -> a fatty acid: + glycerol: C3H8O3 + H+: H | CCO-CYTOSOL | - | - | -
RXN-11820: CYP152A1 | a fatty acid: + hydrogen peroxide: H2O2 <-> a 3- or 2-hydroxy fatty acid: + H2O: H2O | CCO-CYTOSOL | - | - | -
_3SC23OSPON-RXN: 3SC23OSPON-RXN | a sulfo-aldehyde intermediate: C6H5O7S + H2O: H2O -> (2Z,4E)-5-hydroxyhexa-2,4-dienedioate: C6H4O5 + sulfite: O3S + 3 H+: H | CCO-CYTOSOL | - | - | -
RXN-8844: 2-oxalocrotonate tautomerase | (2Z,4E)-5-hydroxyhexa-2,4-dienedioate: C6H4O5 <-> (3Z)-2-oxohex-3-enedioate: C6H4O5 | CCO-CYTOSOL | - | - | -
RXN-8845_REVERSE | (3Z)-2-oxohex-3-enedioate: C6H4O5 + ammonia: H3N -> H2O: H2O + 2-amino-muconate: C6H5NO4 | CCO-CYTOSOL | - | - | -
R108-RXN | 2-oxo-4-carboxypent-4-enoate: C6H4O5 + H2O: H2O <-> 4-hydroxy-4-methyl-2-oxoglutarate: C6H6O6 | CCO-CYTOSOL | - | - | -
_4.1.3.17-RXN: 4.1.3.17-RXN | 4-hydroxy-4-methyl-2-oxoglutarate: C6H6O6 <-> 2 pyruvate: C3H3O3 | CCO-CYTOSOL | - | - | -
RXN-12266: aminopentol aminotransferase | aminopentol: C22H48NO5 + pyruvate: C3H3O3 <-> (3S,5R,10S,12R,14R,15S,16S)-3,5,10,14,15-pentahydroxy-12,16-dimethylicosan-2-one: C22H44O6 + L-alanine: C3H7NO2 | CCO-CYTOSOL | - | - | -
RXN-12266_REVERSE | L-alanine: C3H7NO2 + (3S,5R,10S,12R,14R,15S,16S)-3,5,10,14,15-pentahydroxy-12,16-dimethylicosan-2-one: C22H44O6 -> aminopentol: C22H48NO5 + pyruvate: C3H3O3 | CCO-CYTOSOL | - | - | -
RXN-12265: fumD (gene name) | fumonisin B1: C34H56NO15 + 2 H2O: H2O <-> 2 H+: H + aminopentol: C22H48NO5 + 2 propane-1,2,3-tricarboxylate: C6H5O6 | CCO-CYTOSOL | - | - | -
RXN-12265_REVERSE | aminopentol: C22H48NO5 + 2 propane-1,2,3-tricarboxylate: C6H5O6 + 2 H+: H -> 2 H2O: H2O + fumonisin B1: C34H56NO15 | CCO-CYTOSOL | - | - | -
R206-RXN: trans-homoaconitate hydrolase | trans-homoaconitate: C7H5O6 + H2O: H2O <-> (S)-homocitrate: C7H7O7 | CCO-CYTOSOL | - | - | -
R207-RXN: (S)-homocitrate dehydratase | (S)-homocitrate: C7H7O7 <-> cis-homoaconitate: C7H5O6 + H2O: H2O | CCO-CYTOSOL | - | - | -
R207-RXN_REVERSE | H2O: H2O + cis-homoaconitate: C7H5O6 -> (S)-homocitrate: C7H7O7 | CCO-CYTOSOL | - | - | -
R206-RXN_REVERSE | (S)-homocitrate: C7H7O7 -> H2O: H2O + trans-homoaconitate: C7H5O6 | CCO-CYTOSOL | - | - | -
RXN66-332: Simvastatin hydrolysis | simvastatin: C25H38O5 + H2O: H2O <-> H+: H + simvastatin acid: C25H39O6 | CCO-CYTOSOL | - | - | -
RXN66-332_REVERSE | simvastatin acid: C25H39O6 + H+: H -> H2O: H2O + simvastatin: C25H38O5 | CCO-CYTOSOL | - | - | -
RXN-10728: phosphatidylserine-specific phospholipase A1 activity | a phosphatidylcholine: + H2O: H2O <-> a 1-lysophosphatidylcholine: + a fatty acid anion: + H+: H | CCO-CYTOSOL | - | - | -
RXN-10728_REVERSE | H+: H + a 1-lysophosphatidylcholine: + a fatty acid anion: -> H2O: H2O + a phosphatidylcholine: | CCO-CYTOSOL | - | - | -
_2.3.1.43-RXN: 2.3.1.43-RXN | a sterol: + a phosphatidylcholine: <-> a 2-lysophosphatidylcholine: + a steryl-ester: | CCO-CYTOSOL | - | - | -
STEROL-ESTERASE-RXN: acylcholesterol lipase | H2O: H2O + a steryl-ester: <-> a fatty acid: + a sterol: + H+: H | CCO-CYTOSOL | - | - | -
ACYLCARNITINE-HYDROLASE-RXN: HACH | an O-acyl-L-carnitine: + H2O: H2O <-> L-carnitine: C7H15NO3 + a fatty acid: | CCO-CYTOSOL | - | - | -
CARNITINE-O-ACETYLTRANSFERASE-RXN: Acetyl-CoA:carnitine O-acetyltransferase | L-carnitine: C7H15NO3 + acetyl-CoA: C23H34N7O17P3S <-> O-acetylcarnitine: C9H17NO4 + coenzyme A: C21H32N7O16P3S | CCO-CYTOSOL | - | - | -
AMINOGLYCOSIDE-N3-ACETYLTRANSFERASE-RXN: 3'-aminoglycoside acetyltransferase | a 2-deoxystreptamine antibiotic: + acetyl-CoA: C23H34N7O17P3S <-> an N3+-acetyl-2-deoxystreptamine antibiotic: + coenzyme A: C21H32N7O16P3S | CCO-CYTOSOL | - | - | -
AMINOGLYCOSIDE-N6-ACETYLTRANSFERASE-RXN: Acetyl-CoA:kanamycin-B N6'-acetyltransferase | kanamycin B: C18H42N5O10 + acetyl-CoA: C23H34N7O17P3S <-> H+: H + N6+-acetylkanamycin-B: C20H43N5O11 + coenzyme A: C21H32N7O16P3S | CCO-CYTOSOL | - | - | -
ARALKYLAMINE-N-ACETYLTRANSFERASE-RXN: AANAT | acetyl-CoA: C23H34N7O17P3S + a 2-arylethylamine: <-> coenzyme A: C21H32N7O16P3S + an N-acetyl-2-arylethylamine: | CCO-CYTOSOL | - | - | -
ARYLAMINE-N-ACETYLTRANSFERASE-RXN: 2-naphthylamine N-acetyltransferase | an arylamine: + acetyl-CoA: C23H34N7O17P3S <-> N-acetylarylamine: C8H9NO + coenzyme A: C21H32N7O16P3S | CCO-CYTOSOL | - | - | -
CARNITINE-O-OCTANOYLTRANSFERASE-RXN: Octanoyl-CoA:L-carnitine O-octanoyltransferase | octanoyl-CoA: C29H46N7O17P3S + L-carnitine: C7H15NO3 <-> L-octanoylcarnitine: C15H29NO4 + coenzyme A: C21H32N7O16P3S | CCO-CYTOSOL | - | - | -
RXN-9294: TAT | an acyl-CoA: + tropine: C8H16NO <-> an O-acyltropine: + coenzyme A: C21H32N7O16P3S + H+: H | CCO-CYTOSOL | - | - | -
RXN-9295: PAT | an acyl-CoA: + pseudotropine: C8H16NO <-> an O-acylpseudotropine: + coenzyme A: C21H32N7O16P3S + H+: H | CCO-CYTOSOL | - | - | -
CHLORAMPHENICOL-O-ACETYLTRANSFERASE-RXN: Acetyl-CoA:chloramphenicol O3-acetyltransferase | chloramphenicol: C11H12N2O5Cl2 + acetyl-CoA: C23H34N7O17P3S <-> chloramphenicol 3-acetate: C13H14N2O6Cl2 + coenzyme A: C21H32N7O16P3S | CCO-CYTOSOL | - | - | -
CHLORAMPHENICOL-O-ACETYLTRANSFERASE-RXN_REVERSE | chloramphenicol 3-acetate: C13H14N2O6Cl2 + coenzyme A: C21H32N7O16P3S -> chloramphenicol: C11H12N2O5Cl2 + acetyl-CoA: C23H34N7O17P3S | CCO-CYTOSOL | - | - | -
RXN-9382: acetyl-CoA:phosphinothricin N-acetyltransferase | phosphinothricin: C5H11NO4P + acetyl-CoA: C23H34N7O17P3S <-> H+: H + coenzyme A: C21H32N7O16P3S + N-acetylphosphinothricin: C7H12NO5P | CCO-CYTOSOL | - | - | -
CORTISOL-O-ACETYLTRANSFERASE-RXN: Acetyl-CoA:cortisol O-acetyltransferase | cortisol: C21H30O5 + acetyl-CoA: C23H34N7O17P3S <-> cortisol 21-acetate: C23H32O6 + coenzyme A: C21H32N7O16P3S | CCO-CYTOSOL | - | - | -
D-AMINO-ACID-N-ACETYLTRANSFERASE-RXN: D-amino acid acetyltransferase | acetyl-CoA: C23H34N7O17P3S + a D-amino acid: <-> coenzyme A: C21H32N7O16P3S + an N-acetyl-D-amino acid: | CCO-CYTOSOL | - | - | -
D-TRYPTOPHAN-N-ACETYLTRANSFERASE-RXN: Acetyl-CoA:D-tryptophan N-acetyltransferase | D-tryptophan: C11H12N2O2 + acetyl-CoA: C23H34N7O17P3S <-> H+: H + N-acetyl-D-tryptophan: C13H13N2O3 + coenzyme A: C21H32N7O16P3S | CCO-CYTOSOL | - | - | -
D-TRYPTOPHAN-N-MALONYLTRANSFERASE-RXN: Malonyl-CoA:D-tryptophan N-malonyltransferase | D-tryptophan: C11H12N2O2 + malonyl-CoA: C24H33N7O19P3S <-> H+: H + N2-malonyl-D-tryptophan: C14H12N2O5 + coenzyme A: C21H32N7O16P3S | CCO-CYTOSOL | - | - | -
RXN-9950 | 3alpha,7alpha,12alpha-trihydroxy-24-oxo-5-beta-cholestanoyl CoA: C48H74N7O21P3S + coenzyme A: C21H32N7O16P3S -> choloyl-CoA: C45H70N7O20P3S + propanoyl-CoA: C24H36N7O17P3S | CCO-CYTOSOL | - | - | -
_2.3.1.176-RXN: 2.3.1.176-RXN | choloyl-CoA: C45H70N7O20P3S + propanoyl-CoA: C24H36N7O17P3S <-> coenzyme A: C21H32N7O16P3S + 3alpha,7alpha,12alpha-trihydroxy-24-oxo-5-beta-cholestanoyl CoA: C48H74N7O21P3S | CCO-CYTOSOL | - | - | -
_2-ACYL2.3.1.15-RXN: 2-ACYL2.3.1.15-RXN | an acyl-CoA: + a 1-lysophosphatidate: <-> a 1,2-diacyl-sn-glycerol-3-phosphate: + coenzyme A: C21H32N7O16P3S | CCO-CYTOSOL | - | - | -
_2-ACYLGLYCEROL-O-ACYLTRANSFERASE-RXN: 2-ACYLGLYCEROL-O-ACYLTRANSFERASE-RXN | a 2-monoacylglycerol: + an acyl-CoA: <-> a 1,2-diacylglycerol: + coenzyme A: C21H32N7O16P3S | CCO-CYTOSOL | - | - | -
DIAMACTRANS-RXN: acetyl-CoA:alkane-alpha,omega-diamine N-acetyltransferase | an aliphatic alpha,omega-diamine: + acetyl-CoA: C23H34N7O17P3S <-> an aliphatic N-acetyl-diamine: + coenzyme A: C21H32N7O16P3S + H+: H | CCO-CYTOSOL | - | - | -
DIAMACTRANS-RXN_REVERSE | H+: H + an aliphatic N-acetyl-diamine: + coenzyme A: C21H32N7O16P3S -> an aliphatic alpha,omega-diamine: + acetyl-CoA: C23H34N7O17P3S | CCO-CYTOSOL | - | - | -
RXN-9943 | spermidine: C7H22N3 + acetyl-CoA: C23H34N7O17P3S -> N1-acetylspermidine: C9H23N3O + H+: H + coenzyme A: C21H32N7O16P3S | CCO-CYTOSOL | - | - | -
_2.3.1.44-RXN: 2.3.1.44-RXN | N-acetylneuraminate: C11H18NO9 + acetyl-CoA: C23H34N7O17P3S <-> N-Acetyl-4-O-acetylneuraminate: C13H20NO10 + coenzyme A: C21H32N7O16P3S | CCO-CYTOSOL | - | - | -
_2.3.1.45-RXN: 2.3.1.45-RXN | N-acetylneuraminate: C11H18NO9 + acetyl-CoA: C23H34N7O17P3S <-> N-acetyl-7-O-acetylneuraminate: C13H20NO10 + coenzyme A: C21H32N7O16P3S | CCO-CYTOSOL | - | - | -
_2.3.1.58-RXN: 2.3.1.58-RXN | L-2,3-diaminopropanoate: C3H8N2O2 + oxalyl-CoA: C23H31N7O19P3S <-> N-3-oxalyl-L-2,3-diaminopropanoate: C5H7N2O5 + coenzyme A: C21H32N7O16P3S | CCO-CYTOSOL | - | - | -
_2.3.1.100-RXN: 2.3.1.100-RXN | palmitoyl-CoA: C37H62N7O17P3S + [myelin proteolipid]: <-> coenzyme A: C21H32N7O16P3S + O-palmitoyl-[myelin proteolipid]: | CCO-CYTOSOL | - | - | -
_2.3.1.62-RXN: 2.3.1.62-RXN | a 1-lysophosphatidylcholine: + an acyl-CoA: <-> a phosphatidylcholine: + coenzyme A: C21H32N7O16P3S | CCO-CYTOSOL | - | - | -
_2.3.1.128-RXN: 2.3.1.128-RXN | a ribosomal protein-L-alanine: + acetyl-CoA: C23H34N7O17P3S <-> a ribosomal protein-N-acetyl-L-alanine: + coenzyme A: C21H32N7O16P3S | CCO-CYTOSOL | - | - | -
_2.3.1.63-RXN: 2.3.1.63-RXN | an acyl-CoA: + a 1-alkyl-sn-glycero-3-phosphocholine: <-> coenzyme A: C21H32N7O16P3S + a 1-organyl-2-acyl-sn-glycero-3-phosphocholine: | CCO-CYTOSOL | - | - | -
_2.3.1.67-RXN: 2.3.1.67-RXN | acetyl-CoA: C23H34N7O17P3S + a 1-alkyl-sn-glycero-3-phosphocholine: <-> coenzyme A: C21H32N7O16P3S + a 1-alkyl-2-acetyl-sn-glycero-3-phosphocholine: | CCO-CYTOSOL | - | - | -
_2.3.1.149-RXN: 2.3.1.149-RXN | a 1-organyl-2-lyso-sn-glycero-3-phospholipid: + a 1-alkyl-2-acetyl-sn-glycero-3-phosphocholine: <-> a 1-alkyl-sn-glycero-3-phosphocholine: + 1-alkyl-2-acetyl-sn-glycero-3-phospholipid: | CCO-CYTOSOL | - | - | -
_2.3.1.147-RXN: 2.3.1.147-RXN | 1-alkyl-sn-glycero-3-phosphoethanolamine: + 1-alkyl-2-arachidonyl-sn-glycero-3-phosphocholine: <-> a 1-alkyl-sn-glycero-3-phosphocholine: + 1-alkyl-2-arachidonyl-sn-glycero-3-phosphoethanolamine: | CCO-CYTOSOL | - | - | -
_2.3.1.147-RXN_REVERSE: 2.3.1.147-RXN_REVERSE | 1-alkyl-2-arachidonyl-sn-glycero-3-phosphoethanolamine: + a 1-alkyl-sn-glycero-3-phosphocholine: -> 1-alkyl-2-arachidonyl-sn-glycero-3-phosphocholine: + 1-alkyl-sn-glycero-3-phosphoethanolamine: | CCO-CYTOSOL | - | - | -
_2.3.1.148-RXN: 2.3.1.148-RXN | 1-alkyl-sn-glycero-3-phosphoethanolamine: + a 1-organyl-2-acyl-sn-glycero-3-phosphocholine: + H+: H <-> an O-1-alkyl-2-acyl-sn-glycero-3-phosphoethanolamine: + a 1-alkyl-sn-glycero-3-phosphocholine: | CCO-CYTOSOL | - | - | -
PLASMANYLETHANOLAMINE-DESATURASE-RXN: 1-O-alkyl 2-acyl-sn-glycero-3-phosphorylethanolamine desaturase | an O-1-alkyl-2-acyl-sn-glycero-3-phosphoethanolamine: + oxygen: O2 + a reduced electron acceptor: <-> an O-1-alk-1-enyl-2-acyl-sn-glycero-3-phosphoethanolamine: + 2 H2O: H2O + an oxidized electron acceptor: | CCO-CYTOSOL | - | - | -
RXN-8667: catalase-peroxidase | a reduced electron acceptor: + hydrogen peroxide: H2O2 <-> an oxidized electron acceptor: + 2 H2O: H2O | CCO-CYTOSOL | - | - | -
N-ACETYLNEURAMINATE-MONOOXYGENASE-RXN: N-Acetylneuraminate monooxygenase | N-acetylneuraminate: C11H18NO9 + a reduced electron acceptor: + oxygen: O2 <-> N-glycoloyl-neuraminate: C11H18NO10 + an oxidized electron acceptor: + H2O: H2O | CCO-CYTOSOL | - | - | -
_1.14.19.2-RXN: 1.14.19.2-RXN | a stearoyl-[acp]: + a reduced electron acceptor: + oxygen: O2 <-> an oleoyl-[acp]: + an oxidized electron acceptor: + 2 H2O: H2O | CCO-CYTOSOL | - | - | -
_1.14.19.4-RXN: 1.14.19.4-RXN | 4-hydroxysphinganine: C18H40NO3 + a reduced electron acceptor: + oxygen: O2 <-> delta8-phytosphingenine: C18H38NO3 + an oxidized electron acceptor: + 2 H2O: H2O | CCO-CYTOSOL | - | - | -
_1.14.19.5-RXN: 1.14.19.5-RXN | an acyl-CoA: + a reduced electron acceptor: + oxygen: O2 <-> a delta11 acyl-CoA: + an oxidized electron acceptor: + 2 H2O: H2O | CCO-CYTOSOL | - | - | -
LINALOOL-8-MONOOXYGENASE-RXN: 3,7-dimethylocta-1,6-dien-3-ol,hydrogen-donor:oxygen oxidoreductase (8-hydroxylating) | a linalool: C10H18O + oxygen: O2 + a reduced electron acceptor: <-> (6E)-8-hydroxylinalool: C10H18O2 + H2O: H2O + an oxidized electron acceptor: | CCO-CYTOSOL | - | - | -
PROGESTERONE-11-ALPHA-MONOOXYGENASE-RXN: progesterone 11alpha-hydroxylase | progesterone: C21H30O2 + oxygen: O2 + a reduced electron acceptor: <-> 11alpha-hydroxyprogesterone: C21H30O3 + H2O: H2O + an oxidized electron acceptor: | CCO-CYTOSOL | - | - | -
PROGESTERONE-MONOOXYGENASE-RXN: progesterone hydroxylase | progesterone: C21H30O2 + oxygen: O2 + a reduced electron acceptor: <-> testosterone acetate: C21H30O3 + H2O: H2O + an oxidized electron acceptor: | CCO-CYTOSOL | - | - | -
RXN-8039 | beta-zeacarotene: C40H58 + oxygen: O2 + a reduced electron acceptor: <-> hydroxy-beta-zeacarotene: C40H58O + H2O: H2O + an oxidized electron acceptor: | CCO-CYTOSOL | - | - | -
RXN-8217 | torulene: C40H54 + oxygen: O2 + a reduced electron acceptor: <-> 4-ketotorulene: C40H52O + H2O: H2O + an oxidized electron acceptor: + 2 H+: H | CCO-CYTOSOL | - | - | -
RXN-8218 | 4-ketotorulene: C40H52O + oxygen: O2 + a reduced electron acceptor: <-> 3-hydroxy-4-ketotorulene: C40H52O2 + H2O: H2O + an oxidized electron acceptor: | CCO-CYTOSOL | - | - | -
RXN-10663 | a palmitoyl-[acp]: + a reduced electron acceptor: <-> a palmitoleoyl-[acp]: + an oxidized electron acceptor: | CCO-CYTOSOL | - | - | -
_1.14.99.12-RXN: 1.14.99.12-RXN | androst-4-en-3,17-dione: C19H26O2 + oxygen: O2 + a reduced electron acceptor: <-> testololactone: C19H26O3 + H2O: H2O + an oxidized electron acceptor: | CCO-CYTOSOL | - | - | -
_1.14.99.15-RXN: 1.14.99.15-RXN | oxygen: O2 + a reduced electron acceptor: + 4-methoxybenzoate: C8H7O3 <-> H2O: H2O + an oxidized electron acceptor: + 4-hydroxybenzoate: C7H5O3 + formaldehyde: CH2O | CCO-CYTOSOL | - | - | -
_1.14.99.20-RXN: 1.14.99.20-RXN | phylloquinone: C31H46O2 + oxygen: O2 + a reduced electron acceptor: <-> vitamin K 2,3-epoxide: C31H46O3 + H2O: H2O + an oxidized electron acceptor: | CCO-CYTOSOL | - | - | -
_1.14.99.35-RXN: 1.14.99.35-RXN | oxygen: O2 + a reduced electron acceptor: + thiophene-2-carbonyl-CoA: C26H34N7O17P3S2 <-> H2O: H2O + an oxidized electron acceptor: + 5-hydroxythiophene-2-carbonyl-CoA: C26H33N7O18P3S2 + H+: H | CCO-CYTOSOL | - | - | -
_1.14.99.37-RXN: 1.14.99.37-RXN | oxygen: O2 + a reduced electron acceptor: + taxa-4,11-diene: C20H32 <-> H2O: H2O + an oxidized electron acceptor: + taxa-4(20),11-dien-5alpha-ol: C20H32O | CCO-CYTOSOL | - | - | -
_1.14.99.38-RXN: 1.14.99.38-RXN | cholesterol: C27H46O + a reduced electron acceptor: + oxygen: O2 <-> cholest-5-ene-3beta,25-diol: C27H46O2 + an oxidized electron acceptor: + H2O: H2O | CCO-CYTOSOL | - | - | -
_2-HYDROXYPYRIDINE-5-MONOOXYGENASE-RXN: 2-HYDROXYPYRIDINE-5-MONOOXYGENASE-RXN | oxygen: O2 + a reduced electron acceptor: + 2-hydroxypyridine: C5H5NO <-> 2,5-dihydroxypyridine: C5H5NO2 + H2O: H2O + an oxidized electron acceptor: | CCO-CYTOSOL | - | - | -
ECDYSONE-20-MONOOXYGENASE-RXN: Ecdysone,hydrogen-donor:oxygen oxidoreductase (20-hydroxylating) | oxygen: O2 + a reduced electron acceptor: + ecdysone: C27H44O6 <-> H2O: H2O + an oxidized electron acceptor: + 20-hydroxyecdysone: C27H44O7 | CCO-CYTOSOL | - | - | -
RXN-12226: CYP97C1 | alpha-carotene: C40H56 + oxygen: O2 + a reduced electron acceptor: <-> alpha-cryptoxanthin: C40H56O + an oxidized electron acceptor: + H2O: H2O | CCO-CYTOSOL | - | - | -
ESTRADIOL-6-BETA-MONOOXYGENASE-RXN: estradiol 6beta-hydroxylase | oxygen: O2 + a reduced electron acceptor: + estradiol-17beta: C18H24O2 <-> H2O: H2O + an oxidized electron acceptor: + 6beta-Hydroxyestradiol-17beta: C18H24O3 | CCO-CYTOSOL | - | - | -
STEROID-17-ALPHA-MONOOXYGENASE-RXN: 17alpha-hydroxylase-C17,20 lyase | a steroid: + oxygen: O2 + a reduced electron acceptor: <-> a 17-alpha-hydroxysteroid: C19H32O2 + H2O: H2O + an oxidized electron acceptor: | CCO-CYTOSOL | - | - | -
STEROID-21-MONOOXYGENASE-RXN: 21-hydroxylase | a steroid: + oxygen: O2 + a reduced electron acceptor: <-> a 21-hydroxysteroid: + H2O: H2O + an oxidized electron acceptor: | CCO-CYTOSOL | - | - | -
STEROID-9-ALPHA-MONOOXYGENASE-RXN: steroid 9alpha-hydroxylase | oxygen: O2 + a reduced electron acceptor: + pregna-4,9(11)-diene-3,20-dione: C21H28O2 <-> H2O: H2O + an oxidized electron acceptor: + 9,11-alpha-epoxypregn-4-ene-3,20-dione: C21H28O3 | CCO-CYTOSOL | - | - | -
_3-HYDROXYBENZOATE-2-MONOOXYGENASE-RXN: 3-HYDROXYBENZOATE-2-MONOOXYGENASE-RXN | oxygen: O2 + a reduced electron acceptor: + 3-hydroxybenzoate: C7H5O3 <-> H2O: H2O + an oxidized electron acceptor: + 2,3-dihydroxybenzoate: C7H5O4 | CCO-CYTOSOL | - | - | -
PHENACEOX-RXN | phenylacetyl-CoA: C29H38N7O17P3S + 2 H2O: H2O + an oxidized electron acceptor: -> phenylglyoxylate: C8H5O3 + coenzyme A: C21H32N7O16P3S + a reduced electron acceptor: + 3 H+: H | CCO-CYTOSOL | - | - | -
_2.3.1.78-RXN: 2.3.1.78-RXN | alpha-D-glucosaminide-[heparan sulfate]: + acetyl-CoA: C23H34N7O17P3S <-> N-acetyl-alpha-D-glucosaminide-[heparan sulfate]: + coenzyme A: C21H32N7O16P3S | CCO-CYTOSOL | - | - | -
HISTONE-ACETYLTRANSFERASE-RXN | a histone: + acetyl-CoA: C23H34N7O17P3S <-> an acetylated histone: + coenzyme A: C21H32N7O16P3S | CCO-CYTOSOL | - | - | -
_3.5.1.98-RXN: 3.5.1.98-RXN | an acetylated histone: <-> a deacetylated histone: + N6-acetyl-L-lysine: C8H16N2O3 | CCO-CYTOSOL | - | - | -
LYSINE-N-ACETYLTRANSFERASE-RXN: acetyl-phosphate:L-lysine 6-N-acetyltransferase | L-lysine: C6H15N2O2 + acetylphosphate: C2H3O5P <-> H+: H + phosphate: HO4P + N6-acetyl-L-lysine: C8H16N2O3 | CCO-CYTOSOL | - | - | -
_3.5.1.98-RXN_REVERSE: 3.5.1.98-RXN_REVERSE | N6-acetyl-L-lysine: C8H16N2O3 + a deacetylated histone: -> an acetylated histone: | CCO-CYTOSOL | - | - | -
HISTONE-ACETYLTRANSFERASE-RXN_REVERSE | an acetylated histone: + coenzyme A: C21H32N7O16P3S -> acetyl-CoA: C23H34N7O17P3S + a histone: | CCO-CYTOSOL | - | - | -
DIGLUCO-DOCOSANOATE-ACETYLATION-RXN | 13-[O(2+)-beta-D-glucopyranosyl-beta-D-glucopyranosyloxy]docosanoate: C34H63O13 + acetyl-CoA: C23H34N7O17P3S -> 13-[O(2+)-beta-D-glucopyranosyl-beta-D-glucopyranosyloxy]docosanoate O(6++)-acetate: C36H65O14 + coenzyme A: C21H32N7O16P3S | CCO-CYTOSOL | - | - | -
ISOVALERYLCOA-DHLIPOAMIDE-RXN | a [lipoamide acyltransferase] N6-(S-[3-methylbutanoyl]dihydrolipoyl)lysine: + coenzyme A: C21H32N7O16P3S -> an [apo BCAA dehydrogenase E2 protein] N6-(dihydrolipoyl)lysine: + isovaleryl-CoA: C26H40N7O17P3S | CCO-CYTOSOL | - | - | -
_2.3.1.156-RXN: 2.3.1.156-RXN | isovaleryl-CoA: C26H40N7O17P3S + 3 malonyl-CoA: C24H33N7O19P3S + 3 H+: H -> phlorisovalerophenone: C11H14O4 + 3 CO2: CO2 + 4 coenzyme A: C21H32N7O16P3S | CCO-CYTOSOL | - | - | -
RXN-9646: 3-oxo-myristoyl-CoA synthase | H+: H + lauroyl-CoA: C33H54N7O17P3S + malonyl-CoA: C24H33N7O19P3S <-> 3-oxo-myristoyl-CoA: C35H56N7O18P3S + CO2: CO2 + coenzyme A: C21H32N7O16P3S | CCO-CYTOSOL | - | - | -
RXN-9647: 3-oxo-palmitoyl-CoA synthase | H+: H + myristoyl-CoA: C35H58N7O17P3S + malonyl-CoA: C24H33N7O19P3S <-> 3-oxo-palmitoyl-CoA: C37H60N7O18P3S + CO2: CO2 + coenzyme A: C21H32N7O16P3S | CCO-CYTOSOL | - | - | -
_2.3.1.165-RXN: 2.3.1.165-RXN | acetyl-CoA: C23H34N7O17P3S + 3 malonyl-CoA: C24H33N7O19P3S + NADPH: C21H26N7O17P3 + 3 H+: H <-> 6-methylsalicylate: C8H7O3 + 4 coenzyme A: C21H32N7O16P3S + 3 CO2: CO2 + NADP+: C21H25N7O17P3 + H2O: H2O | CCO-CYTOSOL | - | - | -
_2.3.1.177-RXN: 2.3.1.177-RXN | 3 H+: H + 3 malonyl-CoA: C24H33N7O19P3S + benzoyl-CoA: C28H36N7O17P3S <-> 4 coenzyme A: C21H32N7O16P3S + 3,5-dihydroxybiphenyl: C12H10O2 + 4 CO2: CO2 | CCO-CYTOSOL | - | - | -
FATTY-ACID-SYNTHASE-RXN | acetyl-CoA: C23H34N7O17P3S + malonyl-CoA: C24H33N7O19P3S + NADPH: C21H26N7O17P3 + H+: H <-> a long-chain fatty acid: + coenzyme A: C21H32N7O16P3S + CO2: CO2 + NADP+: C21H25N7O17P3 | CCO-CYTOSOL | - | - | -
ICOSANOYL-COA-SYNTHASE-RXN: Stearoyl-CoA:malonyl-CoA C-acyltransferase (decarboxylating, | stearoyl-CoA: C39H66N7O17P3S + malonyl-CoA: C24H33N7O19P3S + 2 NAD(P)H: + 3 H+: H <-> arachidoyl-CoA: C41H70N7O17P3S + CO2: CO2 + coenzyme A: C21H32N7O16P3S + 2 NAD(P)+: + H2O: H2O | CCO-CYTOSOL | - | - | -
RXN-11047: 1,4-dihydroxy-2-naphthoate polyprenyltransferase | an all-trans-polyisoprenyl diphosphate: + 1,4-dihydroxy-2-naphthoate: C11H7O4 <-> a demethylmenaquinol: + diphosphate: HO7P2 + CO2: CO2 + H+: H | CCO-CYTOSOL | - | - | -
_2.7.8.23-RXN: 2.7.8.23-RXN | H+: H + carboxyphosphonoenolpyruvate: C4H2O7P <-> CO2: CO2 + phosphinopyruvate: C3H3O5P | CCO-CYTOSOL | - | - | -
N-BENZYLOXYCARBONYLGLYCINE-HYDROLASE-RXN: N-Benzyloxycarbonylglycine urethanehydrolase | H+: H + N-Benzyloxycarbonylglycine: C10H10NO4 + H2O: H2O <-> glycine: C2H5NO2 + CO2: CO2 + benzyl alcohol: C7H8O | CCO-CYTOSOL | - | - | -
CETRAXATE-BENZYLESTERASE-RXN: Cetraxate-benzyl-ester benzylhydrolase | H2O: H2O + cetraxate benzyl ester: C24H30NO4 <-> H+: H + benzyl alcohol: C7H8O + cetraxate: C17H23NO4 | CCO-CYTOSOL | - | - | -
_3.5.1.64-RXN: 3.5.1.64-RXN | 3 H+: H + H2O: H2O + N(alpha)-benzyloxycarbonyl-L-leucine: C14H16NO4 <-> L-leucine: C6H13NO2 + CO2: CO2 + benzyl alcohol: C7H8O | CCO-CYTOSOL | - | - | -
CETRAXATE-BENZYLESTERASE-RXN_REVERSE | cetraxate: C17H23NO4 + H+: H + benzyl alcohol: C7H8O -> H2O: H2O + cetraxate benzyl ester: C24H30NO4 | CCO-CYTOSOL | - | - | -
RXN-10751: 2-methylthio-cis-ribozeatin hydroxylase activity | 2 H+: H + tRNA-(2-methylthio-N-6-isopentenyl adenosine): + oxygen: O2 <-> tRNA-(2-methylthio-N-6-(cis-hydroxy)isopentenyl adenosine): + H2O: H2O | CCO-CYTOSOL | - | - | -
RXN-10751_REVERSE | H2O: H2O + tRNA-(2-methylthio-N-6-(cis-hydroxy)isopentenyl adenosine): -> oxygen: O2 + 2 H+: H + tRNA-(2-methylthio-N-6-isopentenyl adenosine): | CCO-CYTOSOL | - | - | -
RXN0-3441 | menadiol: C11H10O2 + 2 oxygen: O2 -> 2 H+: H + menadione: C11H8O2 + 2 superoxide: O2 | CCO-CYTOSOL | - | - | -
R228-RXN | H+: H + sulfite: O3S + phosphoenolpyruvate: C3H2O6P -> (2R)-phospho-3-sulfolactate: C3H3O9PS | CCO-CYTOSOL | - | - | -
_4.4.1.19-RXN: 4.4.1.19-RXN | (2R)-phospho-3-sulfolactate: C3H3O9PS <-> H+: H + sulfite: O3S + phosphoenolpyruvate: C3H2O6P | CCO-CYTOSOL | - | - | -
_4.1.3.20-RXN: 4.1.3.20-RXN | an N-acyl-D-mannosamine 6-phosphate: + H+: H + phosphoenolpyruvate: C3H2O6P + H2O: H2O <-> an N-acylneuraminate 9-phosphate: + phosphate: HO4P + H+: H | CCO-CYTOSOL | - | - | -
N-ACYLNEURAMINATE-9-PHOSPHATASE-RXN: N-acylneuraminate-9-phosphatase | an N-acylneuraminate 9-phosphate: + H2O: H2O <-> an N-acylneuraminate: + phosphate: HO4P | CCO-CYTOSOL | - | - | -
ACYLNEURAMINATE-CYTIDYLYLTRANSFERASE-RXN: CMP-N-acetylneuraminate synthase | an N-acylneuraminate: + H+: H + CTP: C9H12N3O14P3 <-> a CMP-N-acylneuraminate: + diphosphate: HO7P2 | CCO-CYTOSOL | - | - | -
_3.1.4.40-RXN: 3.1.4.40-RXN | a CMP-N-acylneuraminate: + H2O: H2O <-> an N-acylneuraminate: + 2 H+: H + CMP: C9H12N3O8P | CCO-CYTOSOL | - | - | -
_2.4.99.5-RXN: 2.4.99.5-RXN | a monogalactosyldiacylglycerol: + CMP-N-acetylneuraminate: C20H29N4O16P <-> a 1,2-diacyl-3-[3-(alpha-D-N-acetylneuraminyl)-beta-D-galactosyl]-sn-glycerol: + CMP: C9H12N3O8P | CCO-CYTOSOL | - | - | -
_2.4.99.6-RXN: 2.4.99.6-RXN | beta-D-galactosyl-1,4-N-acetyl-beta-D-glucosaminyl-[glycoprotein]: + CMP-N-acetylneuraminate: C20H29N4O16P <-> alpha-N-acetylneuraminyl-2,3-beta-D-galactosyl-1,4-N-acetyl-D-glucosaminyl-glycoprotein: + CMP: C9H12N3O8P | CCO-CYTOSOL | - | - | -
_2.4.99.6-RXN_REVERSE: 2.4.99.6-RXN_REVERSE | CMP: C9H12N3O8P + alpha-N-acetylneuraminyl-2,3-beta-D-galactosyl-1,4-N-acetyl-D-glucosaminyl-glycoprotein: -> CMP-N-acetylneuraminate: C20H29N4O16P + beta-D-galactosyl-1,4-N-acetyl-beta-D-glucosaminyl-[glycoprotein]: | CCO-CYTOSOL | - | - | -
_2.4.1.149-RXN: 2.4.1.149-RXN | beta-D-galactosyl-1,4-N-acetyl-beta-D-glucosaminyl-[glycoprotein]: + UDP-alpha-N-acetyl-D-glucosamine: C17H25N3O17P2 <-> N-acetyl-beta-D-glucosaminyl-1,3-beta-D-galactosyl-1,4-N-acetyl-D-glucosaminyl-[glycoprotein]: + H+: H + UDP: C9H11N2O12P2 | CCO-CYTOSOL | - | - | -
_2.4.1.149-RXN_REVERSE: 2.4.1.149-RXN_REVERSE | H+: H + N-acetyl-beta-D-glucosaminyl-1,3-beta-D-galactosyl-1,4-N-acetyl-D-glucosaminyl-[glycoprotein]: + UDP: C9H11N2O12P2 -> UDP-alpha-N-acetyl-D-glucosamine: C17H25N3O17P2 + beta-D-galactosyl-1,4-N-acetyl-beta-D-glucosaminyl-[glycoprotein]: | CCO-CYTOSOL | - | - | -
_2.4.1.150-RXN: 2.4.1.150-RXN | beta-D-galactosyl-1,4-N-acetyl-beta-D-glucosaminyl-[glycoprotein]: + UDP-alpha-N-acetyl-D-glucosamine: C17H25N3O17P2 <-> N-acetyl-beta-D-glucosaminyl-1,6-beta-D-galactosyl-1,4-N-acetyl-D-glucosaminyl-[glycoprotein]: + H+: H + UDP: C9H11N2O12P2 | CCO-CYTOSOL | - | - | -
_2.4.1.150-RXN_REVERSE: 2.4.1.150-RXN_REVERSE | H+: H + N-acetyl-beta-D-glucosaminyl-1,6-beta-D-galactosyl-1,4-N-acetyl-D-glucosaminyl-[glycoprotein]: + UDP: C9H11N2O12P2 -> UDP-alpha-N-acetyl-D-glucosamine: C17H25N3O17P2 + beta-D-galactosyl-1,4-N-acetyl-beta-D-glucosaminyl-[glycoprotein]: | CCO-CYTOSOL | - | - | -
_2.4.1.151-RXN: 2.4.1.151-RXN | beta-D-galactosyl-1,4-N-acetyl-beta-D-glucosaminyl-[glycoprotein]: + UDP-D-galactose: C15H22N2O17P2 <-> alpha-D-galactosyl-(1,3)-beta-D-galactosyl-(1,4)-N-acetyl-D-glucosaminyl-[glycoprotein]: + H+: H + UDP: C9H11N2O12P2 | CCO-CYTOSOL | - | - | -
_2.4.1.151-RXN_REVERSE: 2.4.1.151-RXN_REVERSE | H+: H + alpha-D-galactosyl-(1,3)-beta-D-galactosyl-(1,4)-N-acetyl-D-glucosaminyl-[glycoprotein]: + UDP: C9H11N2O12P2 -> UDP-D-galactose: C15H22N2O17P2 + beta-D-galactosyl-1,4-N-acetyl-beta-D-glucosaminyl-[glycoprotein]: | CCO-CYTOSOL | - | - | -
_2.4.1.38-RXN: 2.4.1.38-RXN | N-acetyl-beta-D-glucosaminyl-[glycoprotein]: + UDP-D-galactose: C15H22N2O17P2 <-> beta-D-galactosyl-1,4-N-acetyl-beta-D-glucosaminyl-[glycoprotein]: + H+: H + UDP: C9H11N2O12P2 | CCO-CYTOSOL | - | - | -
_2.4.1.38-RXN_REVERSE: 2.4.1.38-RXN_REVERSE | H+: H + UDP: C9H11N2O12P2 + beta-D-galactosyl-1,4-N-acetyl-beta-D-glucosaminyl-[glycoprotein]: -> UDP-D-galactose: C15H22N2O17P2 + N-acetyl-beta-D-glucosaminyl-[glycoprotein]: | CCO-CYTOSOL | - | - | -
_2.4.1.244-RXN: 2.4.1.244-RXN | N-acetyl-beta-D-glucosaminyl-[glycoprotein]: + UDP-N-acetyl-D-galactosamine: C17H25N3O17P2 <-> N-acetyl-beta-D-galactosaminyl-(1-4)-N-acetyl-beta-D-glucosaminyl-[glycoprotein]: + H+: H + UDP: C9H11N2O12P2 | CCO-CYTOSOL | - | - | -
_2.4.1.244-RXN_REVERSE: 2.4.1.244-RXN_REVERSE | N-acetyl-beta-D-galactosaminyl-(1-4)-N-acetyl-beta-D-glucosaminyl-[glycoprotein]: + H+: H + UDP: C9H11N2O12P2 -> UDP-N-acetyl-D-galactosamine: C17H25N3O17P2 + N-acetyl-beta-D-glucosaminyl-[glycoprotein]: | CCO-CYTOSOL | - | - | -
RXN-11567: glucuronylgalactosylproteoglycan 4-beta-N-acetylgalactosaminyltransferase | beta-D-glucuronosyl-(1-3)-beta-D-galactosyl-(1-3)-beta-D-galactosyl-(1-4)-beta-D-xylosyl-[core protein]: + UDP-N-acetyl-D-galactosamine: C17H25N3O17P2 <-> alpha-N-acetyl-D-galactosaminyl-(1-4)-beta-D-glucuronosyl-(1-3)-beta-D-galactosyl-(1-3)-beta-D-galactosyl-(1-4)-beta-D-xylosyl-[core protein]: + H+: H + UDP: C9H11N2O12P2 | CCO-CYTOSOL | - | - | -
RXN-11567_REVERSE | H+: H + UDP: C9H11N2O12P2 + alpha-N-acetyl-D-galactosaminyl-(1-4)-beta-D-glucuronosyl-(1-3)-beta-D-galactosyl-(1-3)-beta-D-galactosyl-(1-4)-beta-D-xylosyl-[core protein]: -> UDP-N-acetyl-D-galactosamine: C17H25N3O17P2 + beta-D-glucuronosyl-(1-3)-beta-D-galactosyl-(1-3)-beta-D-galactosyl-(1-4)-beta-D-xylosyl-[core protein]: | CCO-CYTOSOL | - | - | -
_2.4.1.223-RXN: 2.4.1.223-RXN | beta-D-glucuronosyl-(1-3)-beta-D-galactosyl-(1-3)-beta-D-galactosyl-(1-4)-beta-D-xylosyl-[core protein]: + UDP-alpha-N-acetyl-D-glucosamine: C17H25N3O17P2 -> alpha-N-acetyl-D-glucosaminyl-(1-4)-beta-D-glucuronosyl-(1-3)-beta-D-galactosyl-(1-3)-beta-D-galactosyl-(1-4)-beta-D-xylosyl-[core protein]: + H+: H + UDP: C9H11N2O12P2 | CCO-CYTOSOL | - | - | -
RXN-10109 | H+: H + 2,5-dichloro-3-methyl-muconate: C7H4O4Cl2 <-> 2,5-dichloro-4-methyl-muconolactone: C7H5O4Cl2 | CCO-CYTOSOL | - | - | -
RXN-10109_REVERSE | 2,5-dichloro-4-methyl-muconolactone: C7H5O4Cl2 -> 2,5-dichloro-3-methyl-muconate: C7H4O4Cl2 + H+: H | CCO-CYTOSOL | - | - | -
RXN-10119 | 3-chloro-5-fluorocatechol: C6H4O2FCl + oxygen: O2 <-> 2-chloro-4-fluoromuconate: C6H2O4FCl + 2 H+: H | CCO-CYTOSOL | - | - | -
RXN-10123 | 2-chloro-4-fluoromuconate: C6H2O4FCl + H+: H <-> 2-chloro-4-fluoromuconolactone: C6H3O4FCl | CCO-CYTOSOL | - | - | -
RXN-10123_REVERSE | 2-chloro-4-fluoromuconolactone: C6H3O4FCl -> 2-chloro-4-fluoromuconate: C6H2O4FCl + H+: H | CCO-CYTOSOL | - | - | -
RXN-10119_REVERSE | 2-chloro-4-fluoromuconate: C6H2O4FCl + 2 H+: H -> 3-chloro-5-fluorocatechol: C6H4O2FCl + oxygen: O2 | CCO-CYTOSOL | - | - | -